Path2Models BMID000000141886: Aminoacyl-tRNA biosynthesis
Organism: Streptosporangium roseum (strain ATCC 12428 / DSM 43021 / JCM 3005 / NI 9100)
27 reactions and 65 genes.
The model assigns no subsystems; reactions are grouped by the KEGG pathway of their KEGG reaction, so a group may be only a fragment of its pathway. Arrows are two-way because the pipeline did not curate directions.

1. selenophosphate:L-seryl-tRNASec selenium transferase, EC 2.9.1.1
   H(+) + phosphate + L-selenocysteinyl-tRNA(Sec) ⇌ selenophosphate + L-seryl-tRNA(Sec)  (intracellular)
   Genes: Sros_3738 or MetaCyc_GI0V_3764_MONOMER

2. L-serine:tRNASec ligase (AMP-forming), EC 6.1.1.11
   H(+) + ATP + L-serine + tRNA(Sec) ⇌ diphosphate(3-) + AMP + L-seryl-tRNA(Sec)  (intracellular)
   Genes: Sros_0142 or MetaCyc_GI0V_145_MONOMER

3. L-glutamate:tRNA(Glu) ligase (AMP-forming), EC 6.1.1.17, 6.1.1.24
   ATP + L-glutamate + tRNA(Glu) ⇌ diphosphate(3-) + AMP + L-glutamyl-tRNA(Glu)  (intracellular)
   Genes: Sros_8025 or MetaCyc_GI0V_8089_MONOMER

4. Glu-tRNA(Gln):L-glutamine amido-ligase(ADP-forming), EC 6.3.5.7
   H2O + ATP + L-glutamine zwitterion + L-glutamyl-tRNA(Glu) ⇌ 2 H(+) + ADP + L-glutamate + Gln-tRNA(Gln) + phosphate  (intracellular)
   Genes: Sros_0559 or Sros_5044 or Sros_6180 or Sros_8071 or Sros_8074 or Sros_8075 or MetaCyc_GI0V_8135_MONOMER or MetaCyc_GI0V_8139_MONOMER

5. L-Glutamine:tRNA(Gln) ligase (AMP-forming), EC 6.1.1.18
   H(+) + diphosphate(3-) + AMP + Gln-tRNA(Gln) ⇌ ATP + L-glutamine zwitterion + tRNA(Gln)  (intracellular)

6. Asp-tRNA(Asn):L-glutamine amido-ligase (ADP-forming), EC 6.3.5.6
   H2O + ATP + L-glutamine zwitterion + L-aspartyl-tRNA(Asn) ⇌ 2 H(+) + ADP + L-glutamate + Asn-tRNA(Asn) + phosphate  (intracellular)
   Genes: Sros_0559 or Sros_5044 or Sros_6180 or Sros_8071 or Sros_8074 or Sros_8075 or MetaCyc_GI0V_8139_MONOMER

7. L-Asparagine:tRNA(Asn) ligase (AMP-forming), EC 6.1.1.22
   H(+) + diphosphate(3-) + AMP + Asn-tRNA(Asn) ⇌ L-asparagine zwitterion + ATP + tRNA(Asn)  (intracellular)
   Genes: Sros_4299

8. L-Aspartate:tRNAAsp ligase (AMP-forming), EC 6.1.1.-, 6.1.1.23
   ATP + L-aspartate(1-) + tRNA(Asn) ⇌ diphosphate(3-) + AMP + L-aspartyl-tRNA(Asn)  (intracellular)
   Genes: Sros_1870 or MetaCyc_GI0V_1884_MONOMER

9. L-Aspartate:tRNA(Asp) ligase (AMP-forming), EC 6.1.1.12, 6.1.1.23
   ATP + L-aspartate(1-) + tRNA(Asp) ⇌ diphosphate(3-) + AMP + L-aspartyl-tRNA(Asn)  (intracellular)
   Genes: Sros_6101 or Sros_1870 or MetaCyc_GI0V_6135_MONOMER or MetaCyc_GI0V_1884_MONOMER

10. L-Isoleucine:tRNA(Ile) ligase (AMP-forming), EC 6.1.1.5
   H(+) + diphosphate(3-) + AMP + L-isoleucyl-tRNA(Ile) ⇌ L-isoleucine zwitterion + ATP + tRNA(Ile)  (intracellular)
   Genes: Sros_2880 or MetaCyc_GI0V_2902_MONOMER

11. L-Histidine:tRNA(His) ligase (AMP-forming), EC 6.1.1.21
   H(+) + diphosphate(3-) + AMP + L-histidyl-tRNA(His) ⇌ L-histidine zwitterion + ATP + tRNA(His)  (intracellular)
   Genes: Sros_6102 or MetaCyc_GI0V_6136_MONOMER

12. L-Phenylalanine:tRNA(Ala) ligase (AMP-forming), EC 6.1.1.20
   H(+) + diphosphate(3-) + AMP + L-phenylalanyl-tRNA(Phe) ⇌ ATP + tRNA(Phe) + L-phenylalanine  (intracellular)
   Genes: Sros_6081 or Sros_6082 or MetaCyc_GI0V_6115_MONOMER or MetaCyc_GI0V_6116_MONOMER

13. L-Arginine:tRNA(Arg) ligase (AMP-forming), EC 6.1.1.19
   2 H(+) + diphosphate(3-) + AMP + Arg-tRNA(Arg) ⇌ ATP + L-argininium(1+) + tRNA(Arg)  (intracellular)
   Genes: Sros_8944 or MetaCyc_GI0V_9019_MONOMER

14. L-Cysteine:tRNA(Cys) ligase (AMP-forming), EC 6.1.1.16
   H(+) + ATP + L-cysteine zwitterion + tRNA(Cys) ⇌ diphosphate(3-) + AMP + L-cysteinyl-tRNA(Cys)  (intracellular)
   Genes: Sros_0970 or Sros_8442 or MetaCyc_GI0V_3622_MONOMER or MetaCyc_GI0V_980_MONOMER or MetaCyc_GI0V_5960_MONOMER or MetaCyc_GI0V_8513_MONOMER

15. glycine:tRNA(Gly) ligase (AMP-forming), EC 6.1.1.14
   H(+) + diphosphate(3-) + AMP + glycyl-tRNA(Gly) ⇌ glycine + ATP + tRNA(Gly)  (intracellular)
   Genes: Sros_2346 or Sros_4297 or MetaCyc_GI0V_4327_MONOMER or MetaCyc_GI0V_8801_MONOMER

16. L-Serine:tRNA(Ser) ligase (AMP-forming), EC 6.1.1.11
   H(+) + diphosphate(3-) + AMP + L-seryl-tRNA(Ser) ⇌ ATP + L-serine + tRNA(Ser)  (intracellular)
   Genes: Sros_0142 or MetaCyc_GI0V_145_MONOMER

17. L-Methionine:tRNAMet ligase (AMP-forming), EC 6.1.1.10
   H(+) + diphosphate(3-) + AMP + Met-tRNA(Met) ⇌ ATP + L-methionine zwitterion + tRNA(Met)  (intracellular)
   Genes: Sros_8622

18. L-Valine:tRNAVal ligase (AMP-forming), EC 6.1.1.9
   H(+) + diphosphate(3-) + AMP + L-valyl-tRNA(Val) ⇌ L-valine zwitterion + ATP + tRNA(Val)  (intracellular)
   Genes: Sros_6767 or Sros_7287 or MetaCyc_GI0V_6812_MONOMER or MetaCyc_GI0V_7341_MONOMER

19. L-Alanine:tRNA(Ala) ligase (AMP-forming), EC 6.1.1.7
   H(+) + diphosphate(3-) + AMP + Ala-tRNA(Ala) ⇌ ATP + L-alanine zwitterion + tRNA(Ala)  (intracellular)
   Genes: Sros_6094 or MetaCyc_GI0V_6128_MONOMER

20. L-Lysine:tRNALys ligase (AMP-forming), EC 6.1.1.6
   H(+) + ATP + L-lysinium(1+) + MNXM95609 ⇌ diphosphate(3-) + AMP + L-lysyl-tRNA(Lys)  (intracellular)
   Genes: Sros_2661 or Sros_9155 or MetaCyc_GI0V_2683_MONOMER or MetaCyc_GI0V_9238_MONOMER

21. L-Leucine:tRNA(Leu) ligase (AMP-forming), EC 6.1.1.4
   H(+) + diphosphate(3-) + AMP + Leu-tRNA(Leu) ⇌ L-leucine zwitterion + ATP + tRNA(Leu)  (intracellular)
   Genes: Sros_7138 or MetaCyc_GI0V_7185_MONOMER

22. L-Threonine:tRNA(Thr) ligase (AMP-forming), EC 6.1.1.3
   H(+) + diphosphate(3-) + AMP + L-threonyl-tRNA(Thr) ⇌ L-threonine zwitterion + ATP + tRNA(Thr)  (intracellular)
   Genes: Sros_6132 or MetaCyc_GI0V_6166_MONOMER

23. L-Tryptophan -tRNA(Trp) ligase (AMP-forming), EC 6.1.1.2
   H(+) + diphosphate(3-) + AMP + L-tryptophyl-tRNA(Trp) ⇌ ATP + tRNA(Trp) + L-tryptophan zwitterion  (intracellular)
   Genes: Sros_1263 or Sros_2556 or MetaCyc_GI0V_1275_MONOMER or MetaCyc_GI0V_2578_MONOMER

24. L-Tyrosine:tRNA(Tyr) ligase (AMP-forming), EC 6.1.1.1
   H(+) + diphosphate(3-) + AMP + L-tyrosyl-tRNA(Tyr) ⇌ ATP + L-tyrosine zwitterion + tRNA(Tyr)  (intracellular)
   Genes: Sros_6068 or MetaCyc_GI0V_6102_MONOMER

25. L-proline:tRNA(Pro) ligase (AMP-forming), EC 6.1.1.15
   H(+) + diphosphate(3-) + AMP + L-prolyl-tRNA(Pro) ⇌ L-proline + ATP + tRNA(Pro)  (intracellular)
   Genes: Sros_2107 or Sros_4302 or MetaCyc_GI0V_2125_MONOMER

26. L-Glutamate:tRNA(Gln) ligase (AMP-forming), EC 6.1.1.24
   H(+) + ATP + tRNA(Gln) + L-glutamate ⇌ diphosphate(3-) + AMP + L-glutamyl-tRNA(Glu)  (intracellular)
   Genes: MetaCyc_GI0V_8089_MONOMER

27. 10-Formyltetrahydrofolate:L-methionyl-tRNA N-formyltransferase, EC 2.1.2.9
   (6S)-5,6,7,8-tetrahydrofolate + N-formylmethionyl-tRNA(fMet) ⇌ 10-formyltetrahydrofolate(2-) + Met-tRNA(Met)  (intracellular)
   Genes: Sros_2825 or Sros_3464

Genes: Sros_3738, MetaCyc_GI0V_3764_MONOMER, Sros_2825, Sros_3464, Sros_8025, MetaCyc_GI0V_8089_MONOMER, Sros_2880, MetaCyc_GI0V_2902_MONOMER, Sros_4299, Sros_6102, MetaCyc_GI0V_6136_MONOMER, Sros_6081, Sros_6082, MetaCyc_GI0V_6115_MONOMER, MetaCyc_GI0V_6116_MONOMER, Sros_8944, MetaCyc_GI0V_9019_MONOMER, Sros_0970, Sros_8442, MetaCyc_GI0V_3622_MONOMER, MetaCyc_GI0V_980_MONOMER, MetaCyc_GI0V_5960_MONOMER, MetaCyc_GI0V_8513_MONOMER, Sros_2346, Sros_4297, MetaCyc_GI0V_4327_MONOMER, MetaCyc_GI0V_8801_MONOMER, Sros_6101, Sros_1870, MetaCyc_GI0V_6135_MONOMER, MetaCyc_GI0V_1884_MONOMER, Sros_0142, MetaCyc_GI0V_145_MONOMER, Sros_8622, Sros_6767, Sros_7287, MetaCyc_GI0V_6812_MONOMER, MetaCyc_GI0V_7341_MONOMER, Sros_6094, MetaCyc_GI0V_6128_MONOMER, Sros_2661, Sros_9155, MetaCyc_GI0V_2683_MONOMER, MetaCyc_GI0V_9238_MONOMER, Sros_7138, MetaCyc_GI0V_7185_MONOMER, Sros_6132, MetaCyc_GI0V_6166_MONOMER, Sros_1263, Sros_2556, MetaCyc_GI0V_1275_MONOMER, MetaCyc_GI0V_2578_MONOMER, Sros_6068, MetaCyc_GI0V_6102_MONOMER, Sros_2107, Sros_4302, MetaCyc_GI0V_2125_MONOMER, Sros_0559, Sros_5044, Sros_6180, Sros_8071, Sros_8074, Sros_8075, MetaCyc_GI0V_8135_MONOMER, MetaCyc_GI0V_8139_MONOMER